One subsystem of Lactobacillus casei BD-II (Tjmoutinho/Lactobacillus), a genome-scale metabolic model of Lacticaseibacillus casei: 11 reactions and 16 genes.
The model file names no subsystems; reactions are grouped by the subsystem or pathway that their identifiers have in BiGG, VMH, KEGG or MetaCyc, so a group may be only a fragment of its pathway.

- L-ribulose-5-phosphate ⇌ D-Xylulose5-phosphate in the cytosol. L-ribulose-5-phosphate 4-epimerase (EC 5.1.3.4), encoded by 998820_._3_._peg_._2881.
- ATP + D-Lyxulose ⇌ ADP + H+ + D-Xylulose5-phosphate in the cytosol. ATP:D-xylulose 5-phosphotransferase (EC 2.7.1.17), encoded by 998820_._3_._peg_._2911 or 998820_._3_._peg_._391.
- ATP + D-Ribulose ⇌ ADP + H+ + D-Ribulose5-phosphate in the cytosol. ATP:D-ribulose 5-phosphotransferase (EC 2.7.1.16, 2.7.1.47), encoded by 998820_._3_._peg_._310.
- Xylose ⇌ D-Lyxulose in the cytosol. D-xylose aldose-ketose-isomerase (EC 5.3.1.5), encoded by 998820_._3_._peg_._1248 or 998820_._3_._peg_._1304.
- UTP + Glucose-1-phosphate ⇌ PPi + UDP-glucose in the cytosol. UTP:alpha-D-glucose-1-phosphate uridylyltransferase (EC 2.7.7.9), encoded by 998820_._3_._peg_._1213.
- H2O + Digalacturonate ⇌ 2 D-Galacturonate in the cytosol. rxn05122 (EC 3.2.1.67), encoded by 998820_._3_._peg_._1098.
- NAD + 2-keto-3-deoxygluconate ⇌ NADH + H+ + 2,5-Diketo-3-deoxy-D-gluconate in the cytosol. 2-Dehydro-3-deoxy-D-gluconate:NAD+ 5-oxidoreductase (EC 1.1.1.125, 1.1.1.127), encoded by 998820_._3_._peg_._2834 or 998820_._3_._peg_._2834.
- L-ribulose-5-phosphate ⇌ L-Xylulose 5-phosphate in the cytosol. L-ribulose-5-phosphate 3-epimerase (EC 5.-.-.-, 5.1.3.1, 5.1.3.22), encoded by 998820_._3_._peg_._1977 or 998820_._3_._peg_._717.
- NADP + L-Lyxitol ⇌ NADPH + H+ + L-Arabinose in the cytosol. L-Arabitol:NADP+ 1-oxidoreductase (EC 1.1.1.21), encoded by 998820_._3_._peg_._211.
- L-Arabinose ⇌ L-Ribulose in the cytosol. L-Arabinose aldose-ketose-isomerase (EC 5.3.1.4), encoded by 998820_._3_._peg_._281 or 998820_._3_._peg_._614.
- L-Xylulose 1-phosphate ⇌ Glycerone-phosphate + Glycolaldehyde in the cytosol. L-xylulose 1-phosphate glycolaldehyde-lyase (glycerone-phosphate-forming) (EC 4.1.2.19), encoded by 998820_._3_._peg_._164 or 998820_._3_._peg_._2901.

Genes: 998820_._3_._peg_._2911, 998820_._3_._peg_._391, 998820_._3_._peg_._2881, 998820_._3_._peg_._310, 998820_._3_._peg_._281, 998820_._3_._peg_._614, 998820_._3_._peg_._1248, 998820_._3_._peg_._1304, 998820_._3_._peg_._1213, 998820_._3_._peg_._1098, 998820_._3_._peg_._2834, 998820_._3_._peg_._1977, 998820_._3_._peg_._717, 998820_._3_._peg_._211, 998820_._3_._peg_._164, 998820_._3_._peg_._2901

Subsystem: Pentose and glucuronate interconversions